BPE_RA8 (Devlin-Moyer/macaw): (R)- and (S)-3-hydroxybutanoate biosynthesis (engineered)
Organism: an organism or community that the file does not name
3 reactions and 8 genes.

1. (S)-3-hydroxybutyryl-CoA dehydrogenase;hydroxybutyryl-coA dehydrogenase;(S)-3-hydroxybutanoyl-CoA dehydrogeanse (RXN-11662), EC 1.1.1.35
   NAD+ + (S)-3-hydroxybutanoyl-CoA ⇌ acetoacetyl-CoA + NADH + H+  (system)
   Genes: BP0217

2. acetyl-CoA acetyltransferase;acetyl-CoA C-acetyltransferase;acetoacetyl-CoA beta-ketothiolase;acetoacetyl-CoA thiolase (ACETYL-COA-ACETYLTRANSFER-RXN), EC 2.3.1.9
   2 acetyl-CoA ⇌ acetoacetyl-CoA + CoA  (system)
   Genes: BP0422 or BP0447 or BP2059

3. 3-hydroxybutyryl-CoA dehydrogenase;acetoacetyl-CoA reductase (RXN-5901), EC 1.1.1.36
   acetoacetyl-CoA + NADPH + H+ → (3R)-3-hydroxybutanoyl-CoA + NADP+  (system)
   Genes: BP0772 or BP1150 or BP1672 or BP3244
   Evidence: PMID 10099235